glyoxylate assimilation in an organism or community that the file does not name
Subsystem of L_lactis_310 (DriesClose/Validation-PaRMMoSaHN), a genome-scale metabolic model of an organism or community that the file does not name. It holds 3 reactions and 4 genes.

1. Acetyl-CoA carbon-dioxide ligase, EC 2.1.3.15
   Acetyl-CoA + carboxybiotin => Malonyl-CoA + BIOT  (cytosol)
   Genes: MAHDIM_04645 and MAHDIM_04650

2. biotin-carboxyl-carrier-protein:carbon-dioxide ligase (ADP-forming), EC 6.3.4.14
   ATP + H2CO3 + Holo-[carboxylase] => Phosphate + H+ + ADP + Carboxybiotin-carboxyl-carrier protein  (cytosol)
   Genes: MAHDIM_03765 or MAHDIM_04640
   KEGG R04385; MetaNetX MNXR96330

3. Acetyl-CoA:carbon-dioxide ligase (ADP-forming), EC 2.1.3.15
   Acetyl-CoA + Carboxybiotin-carboxyl-carrier protein => Malonyl-CoA + Holo-[carboxylase]  (cytosol)
   Genes: MAHDIM_04645 and MAHDIM_04650
   KEGG R04386; MetaNetX MNXR95220